Pentose and glucuronate interconversions in Lachnospiraceae bacterium UBA4631 (metagenomic species pangenome msp_2005)
Subsystem of Gut microbiome atlas model msp_2005, a genome-scale metabolic model of Lachnospiraceae bacterium UBA4631 (metagenomic species pangenome msp_2005). It holds 3 reactions.
The model file names no subsystems; reactions are grouped by the subsystem or pathway that their identifiers have in BiGG, VMH, KEGG or MetaCyc, so a group may be only a fragment of its pathway.

1. ATP:D-xylulose 5-phosphotransferase (rxn01199), EC 2.7.1.17
   ATP + D-Lyxulose → ADP + D-Xylulose5-phosphate  (cytosol)

2. D-mannonate hydro-lyase (rxn03885), EC 4.2.1.8
   D-Mannonate → H2O + 2-keto-3-deoxygluconate  (cytosol)

3. beta-D-Glucuronoside glucuronosohydrolase (rxn06005), EC 3.2.1.31
   H2O + Glucuronide → Alcohol + Glucuronate  (cytosol)